Model Exported from COBRA Toolbox (emilpaulitz/PCM): glycerolipid metabolism
Organism: Arabidopsis thaliana
5 reactions and 8 genes.

1. glycerol:NAD+ oxidoreductase, EC 1.1.1.21, 1.1.1.72
   NAD+ + Glycerol => NADH + H+, proton + D-Glyceraldehyde  (chloroplast)
   Genes: GRMZM2G059314_T07.CDS or GRMZM2G059314_T01.CDS or GRMZM2G059314_T05.CDS or GRMZM2G059314_T02.CDS
   Note: Evidence and GPR from Uniprot or BRENDA

2. UDP-sulfoquinovose synthase, EC 3.13.1.1
   UDP-Glucose + H+, proton + Sulfite => H2O, water + UDP-6-sulfoquinovose  (chloroplast)
   Genes: LOC115707000

3. D-glyceraldehyde:NAD+ oxidoreductase, EC 1.2.1.3
   H2O, water + NAD+ + D-Glyceraldehyde => NADH + 2 H+, proton + Glycerate  (chloroplast)
   Genes: ALDH3I1 [At4g34240]
   Note: Imported from aragem model, gpr from Uniprot

4. ATP:glycerol 3-phosphotransferase, EC 2.7.1.30
   Adenosine 5-triphosphate + Glycerol <=> Adenosine 5-diphosphate + H+, proton + sn-Glycerol 3-phosphate  (chloroplast)
   Genes: Potri.009G122300 or Potri.003G030900
   Note: Evidence and GPR from Uniprot or BRENDA

5. glycerol:NADP+ oxidoreductase, EC 1.1.1.2, 1.1.1.21, 1.1.1.372, 1.1.1.72
   NADP+ + Glycerol => NADPH + H+, proton + D-Glyceraldehyde  (chloroplast)
   Genes: GRMZM2G059314_T07.CDS or GRMZM2G059314_T01.CDS or GRMZM2G059314_T05.CDS or GRMZM2G059314_T02.CDS
   Note: Evidence and GPR from Uniprot or BRENDA

Genes: LOC115707000, ALDH3I1, GRMZM2G059314_T07.CDS, GRMZM2G059314_T01.CDS, GRMZM2G059314_T05.CDS, GRMZM2G059314_T02.CDS, Potri.009G122300, Potri.003G030900